Organism: Homo sapiens
Category: Metabolite Pathway / Metabolic

Steps:
1. NADH + Dihydroxyacetone phosphate + Hydrogen Ion => NAD + Glycerol 3-phosphate; catalysed by Glycerol-3-phosphate dehydrogenase [NAD(+)], cytoplasmic (GPD1)
2. Isotetracosanoyl-CoA + Glycerol 3-phosphate => Coenzyme A + LPA(i-24:0/0:0); catalysed by Glycerol-3-phosphate acyltransferase 1, mitochondrial (GPAM)
3. LPA(i-24:0/0:0) + Isoeicosanoyl-CoA => Coenzyme A + PA(i-24:0/i-20:0); catalysed by 1-acyl-sn-glycerol-3-phosphate acyltransferase alpha (AGPAT1)
4. Water + PA(i-24:0/i-20:0) => DG(i-24:0/i-20:0/0:0) + Phosphate; catalysed by Phosphatidate phosphatase LPIN1 (LPIN1)
5. Isooctadecanoyl-CoA + DG(i-24:0/i-20:0/0:0) => Coenzyme A + TG(i-24:0/i-20:0/i-18:0); catalysed by Diacylglycerol O-acyltransferase 1 (DGAT1)

Linked pathways:
Glycolysis via Dihydroxyacetone phosphate

Proteins:
Glycerol-3-phosphate acyltransferase 1, mitochondrial (GPAM, Q9HCL2); Glycerol-3-phosphate dehydrogenase [NAD(+)], cytoplasmic (GPD1, P21695); 1-acyl-sn-glycerol-3-phosphate acyltransferase alpha (AGPAT1, Q99943); Diacylglycerol O-acyltransferase 1 (DGAT1, O75907); Phosphatidate phosphatase LPIN1 (LPIN1, Q14693)

Metabolites:
Coenzyme A; DG(i-24:0/i-20:0/0:0); Dihydroxyacetone phosphate; Glycerol 3-phosphate; Hydrogen Ion; Isoeicosanoyl-CoA; Isooctadecanoyl-CoA; Isotetracosanoyl-CoA; LPA(i-24:0/0:0); NAD; NADH; PA(i-24:0/i-20:0); Phosphate; TG(i-24:0/i-20:0/i-18:0); Water

Description:
A triglyceride (TG, triacylglycerol, TAG, or triacylglyceride) is an ester derived from glycerol and three fatty acids. Triglycerides are the main constituents of body fat in humans and other animals, as well as vegetable fat. They are also present in the blood to enable the bidirectional transference of adipose fat and blood glucose from the liver, and are a major component of human skin oils. (Wikipedia) De novo biosynthesis of triglycerides is also known as the phosphatidic acid pathway, and it is mainly associated with the liver and adipose tissue. All membrane-localized enzymes are coloured dark green in the image. First, dihydroxyacetone phosphate (or glycerone phosphate) from glycolysis is used by the cytosolic enzyme glycerol-3-phosphate dehydrogenase [NAD(+)] to synthesize sn-glycerol 3-phosphate. Second, the mitochondrial outer membrane enzyme glycerol-3-phosphate acyltransferase esterifies an acyl-group to the sn-1 position of sn-glycerol 3-phosphate to form 1-acyl-sn-glycerol 3-phosphate (lysophosphatidic acid or LPA). The next three steps are localized to the endoplasmic reticulum membrane. The enzyme 1-acyl-sn-glycerol-3-phosphate acyltransferase converts LPA into phosphatidic acid (1,2-diacyl-sn-glycerol 3-phosphate) by esterifying an acyl-group to the sn-2 position of the glycerol backbone. Next, magnesium-dependent phosphatidate phosphatase catalyzes the conversion of phosphatidic acid into diacylglycerol. Last, the enzyme diacylglycerol O-acyltransferase synthesizes triacylglycerol from diacylglycerol and a fatty acyl-CoA.

References:
PMID 18238778, PMID 21873652, PMID 16214399, PMID 8944226, PMID 24549054, PMID 7772607, PMID 14702039, PMID 17974005

Pathway: De Novo Triacylglycerol Biosynthesis TG(i-24:0/i-20:0/i-18:0) (SMP0043229, PW044133)